Lipid Metabolism in an organism or community that the file does not name
Subsystem of SRR9206015.asm1 (Gibbons-Lab/2021_microbiome_course_data), a genome-scale metabolic model of an organism or community that the file does not name. It holds 11 reactions and 7 genes.
The model file names no subsystems; reactions are grouped by the subsystem or pathway that their identifiers have in BiGG, VMH, KEGG or MetaCyc, so a group may be only a fragment of its pathway.

- (S)-3-Methyl-2-oxopentanoate + H+ + Lipoamide -> S-(2-Methylbutanoyl)-dihydrolipoamide + CO2 in the cytosol. 3-Methyl-2-oxopentanoate:lipoamide oxidoreductase(decarboxylating and acceptor-2-methylpropanoylating) (EC 1.2.4.4), encoded by k141_382_22.
- S-(2-Methylbutanoyl)-dihydrolipoamide + CoA <-> 2-Methylbutanoyl-CoA + Dihydrolipoamide in the cytosol. S-2-methylbutanoyl-CoA enzyme N6-dihydrolipoyllysine, encoded by k141_382_21.
- Dihydrolipoamide + Isobutyryl-CoA <-> S-(2-Methylpropanoyl)-dihydrolipoamide + CoA + H+ in the cytosol. 2-methylpropanoyl-CoA enzyme N6-dihydrolipoyllysine, encoded by k141_382_21.
- Dihydroxyacetone phosphate + H2O -> Dihydroxyacetone + Phosphate in the cytosol. Alkaline phosphatase, encoded by k141_3206_72.
- 3-Methyl-2-oxobutanoate + Lipoamide -> S-(2-Methylpropanoyl)-dihydrolipoamide + CO2 in the cytosol. BKDA2, encoded by k141_382_22.
- ATP + (R)-Glycerate -> 3-Phospho-D-glycerate + ADP + H+ in the cytosol. Glycerate kinase, encoded by k141_2885_51.
- Sn-Glycero-3-phosphocholine + H2O -> Choline + Glycerol 3-phosphate + H+ in the extracellular space. Glycerophosphodiester phosphodiesterase (Glycerophosphocholine), encoded by k141_1076_47 or k141_2147_3.
- Glycerophosphoglycerol + H2O -> Glycerol 3-phosphate + Glycerol + H+ in the extracellular space. Glycerophosphodiester phosphodiesterase (Glycerophosphoethanolamine), encoded by k141_1076_47 or k141_2147_3.
- Glycerophosphoserine + H2O -> Glycerol 3-phosphate + H+ + L-Serine in the extracellular space. Glycerophosphodiester phosphodiesterase (Glycerophosphoserine), encoded by k141_1076_47 or k141_2147_3.
- Glycerophosphoglycerol [extracellular space] + H2O [cytosol] -> Glycerol 3-phosphate [cytosol] + Glycerol [cytosol] + H+ [cytosol]. Glycerophosphodiester phosphodiesterase (Glycerophosphoglycerol), encoded by k141_1076_47 or k141_2147_3.
- H2O + NAD+ <-> AMP + NMN + 2 H+ in the cytosol. NAD diphosphatase, peroxisomal, encoded by k141_1522_3.